Lysine degradation in an organism or community that the file does not name
Subsystem of iANEO_SB607 (Midnighter/FROG), a genome-scale metabolic model of an organism or community that the file does not name. It holds 4 reactions and 15 genes.
The model file names no subsystems; reactions are grouped by the subsystem or pathway that their identifiers have in BiGG, VMH, KEGG or MetaCyc, so a group may be only a fragment of its pathway.

1. L-Lysine 2,3-aminomutase, EC 5.4.3.2
   L-Lysine <-> L-beta-Lysine  (cytosol)
   Genes: CLNEO_16980
   Rhea 19178, 19180; KEGG R00461; MetaNetX MNXR101254

2. L-3-Aminobutyryl-CoA ammonia-lyase, EC 4.3.1.14
   L-3-Aminobutyryl-CoA -> NH3 + Crotonyl-CoA  (cytosol)
   Genes: (CLNEO_21780 and CLNEO_21790) or CLNEO_15200 or CLNEO_07450
   KEGG R03030; MetaNetX MNXR107900

3. Butyryl-CoA dehydrogenase, EC 1.3.1.8
   Crotonyl-CoA + NADH + H+ -> Butyryl-CoA + NAD  (cytosol)
   Genes: (CLNEO_21740 and CLNEO_21750 and CLNEO_21760) or (CLNEO_26120 and CLNEO_26130) or (CLNEO_29840 and CLNEO_26850)
   KEGG R01171; MetaNetX MNXR95305

4. L-lysine carboxy-lyase (cadaverine-forming), EC 4.1.1.18
   L-Lysine + H+ -> CO2 + Cadaverine  (cytosol)
   Genes: CLNEO_03440 or CLNEO_04730 or CLNEO_16370
   Rhea 22353, 22355; KEGG R00462; MetaNetX MNXR101256